Transport reactions in Homo sapiens (part 1 of 25)
Subsystem of Generic genome-scale metabolic model of Homo sapiens (QuantitativeBiology/ai-hackathon-humangem), a genome-scale metabolic model of Homo sapiens. It holds 4018 reactions and 538 genes.

1. transport of 1-acylglycerol-chylomicron pool (cytosol to extracellular) (MAR00004)
   1-acylglycerol-chylomicron pool [extracellular] -> 1-acylglycerol-chylomicron pool [cytosol]

2. NEFA blood pool in to (10Z)-heptadecenoic acid conversion (MAR00015)
   NEFA blood pool in -> 0.0048 (10Z)-heptadecenoic acid + 0.0016 (11Z,14Z)-eicosadienoic acid + 0.0016 (11Z,14Z,17Z)-eicosatrienoic acid + 0.0001 (13Z)-eicosenoic acid + 0.0001 (13Z)-octadecenoic acid + 0.0001 (13Z,16Z)-docosadienoic acid + 0.0001 (4Z,7Z,10Z,13Z,16Z)-DPA + 0.0001 (6Z,9Z)-octadecadienoic acid + 0.0001 (6Z,9Z,12Z,15Z,18Z)-TPA + 0.0001 (6Z,9Z,12Z,15Z,18Z,21Z)-THA + 0.0001 (7Z)-octadecenoic acid + 0.0001 (7Z)-tetradecenoic acid + 0.0001 (9E)-tetradecenoic acid + 0.0001 (9Z,12Z,15Z,18Z)-TTA + 0.0001 (9Z,12Z,15Z,18Z,21Z)-TPA + 0.0001 10,13,16,19-docosatetraenoic acid + 0.0001 (10Z,13Z,16Z)-docosatrienoic acid + 0.0001 12,15,18,21-tetracosatetraenoic acid + 0.0001 13,16,19-docosatrienoic acid + 0.0001 7-palmitoleic acid + 0.0001 8,11-eicosadienoic acid + 0.0001 9-eicosenoic acid + 0.0001 9-heptadecylenic acid + 0.0017 adrenic acid + 0.0137 arachidonate + 0.0007 behenic acid + 0.0005 cerotic acid + 0.0001 cis-cetoleic acid + 0.0002 cis-erucic acid + 0.0001 cis-gondoic acid + 0.0001 cis-vaccenic acid + 0.0046 DHA + 0.0025 dihomo-gamma-linolenate + 0.0019 DPA + 0.0011 eicosanoate + 0.0001 elaidate + 0.002 EPA + 0.0048 gamma-linolenate + 0.0001 heneicosanoic acid + 0.0034 lauric acid + 0.0012 lignocerate + 0.071 linoleate + 0.0005 linolenate + 0.0056 margaric acid + 0.0005 mead acid + 0.0283 myristic acid + 0.0003 nervonic acid + 0.0001 nonadecylic acid + 0.3746 oleate + 0.0001 omega-3-arachidonic acid + 0.2949 palmitate + 0.0686 palmitolate + 0.003 pentadecylic acid + 0.0001 physeteric acid + 0.1031 stearate + 0.0001 stearidonic acid + 0.0002 tricosanoic acid + 0.0001 tridecylic acid + 0.0001 ximenic acid  (extracellular)

3. (10Z)-heptadecenoic acid to NEFA blood pool out conversion (MAR00016)
   0.0001 (10Z)-heptadecenoic acid + 0.0023 (11Z,14Z)-eicosadienoic acid + 0.0003 (11Z,14Z,17Z)-eicosatrienoic acid + 0.0002 (13Z)-eicosenoic acid + 0.003 (13Z)-octadecenoic acid + 0.0001 (13Z,16Z)-docosadienoic acid + 0.0001 (4Z,7Z,10Z,13Z,16Z)-DPA + 0.0001 (6Z,9Z)-octadecadienoic acid + 0.0001 (6Z,9Z,12Z,15Z,18Z)-TPA + 0.0001 (6Z,9Z,12Z,15Z,18Z,21Z)-THA + 0.0001 (7Z)-octadecenoic acid + 0.0004 (7Z)-tetradecenoic acid + 0.0023 (9E)-tetradecenoic acid + 0.0001 (9Z,12Z,15Z,18Z)-TTA + 0.0001 (9Z,12Z,15Z,18Z,21Z)-TPA + 0.0001 10,13,16,19-docosatetraenoic acid + 0.0001 (10Z,13Z,16Z)-docosatrienoic acid + 0.0001 12,15,18,21-tetracosatetraenoic acid + 0.0001 13,16,19-docosatrienoic acid + 0.0045 7-palmitoleic acid + 0.0002 8,11-eicosadienoic acid + 0.001 9-eicosenoic acid + 0.0037 9-heptadecylenic acid + 0.0008 adrenic acid + 0.0051 arachidonate + 0.0002 behenic acid + 0.0001 cerotic acid + 0.0001 cis-cetoleic acid + 0.0002 cis-erucic acid + 0.0046 cis-gondoic acid + 0.0204 cis-vaccenic acid + 0.0012 DHA + 0.0021 dihomo-gamma-linolenate + 0.0009 DPA + 0.0009 eicosanoate + 0.0001 elaidate + 0.0009 EPA + 0.0005 gamma-linolenate + 0.0001 heneicosanoic acid + 0.0061 lauric acid + 0.0001 lignocerate + 0.1573 linoleate + 0.0073 linolenate + 0.0001 margaric acid + 0.0001 mead acid + 0.035 myristic acid + 0.0001 nervonic acid + 0.0001 nonadecylic acid + 0.383 oleate + 0.0004 omega-3-arachidonic acid + 0.2478 palmitate + 0.0395 palmitolate + 0.0039 pentadecylic acid + 0.0001 physeteric acid + 0.0613 stearate + 0.0001 stearidonic acid + 0.0001 tricosanoic acid + 0.0001 tridecylic acid + 0.0001 ximenic acid -> NEFA blood pool out  (extracellular)

4. transport of (10Z)-heptadecenoic acid (cytosol to extracellular) (MAR00240)
   (10Z)-heptadecenoic acid [extracellular] -> (10Z)-heptadecenoic acid [cytosol]
   Genes: SLC27A6 or FABP3 or SLC27A1 or CD36 or SLC27A3 or FABP2 or FABP1 or FABP7 or FABP5 or SLC27A4 or FABP6 or FABP4 or FABP12 or FABP9
   MetaNetX MNXR156592

5. transport of (10Z)-heptadecenoic acid (cytosol to extracellular) (MAR00243)
   (10Z)-heptadecenoic acid [cytosol] + ATP [cytosol] + H2O [cytosol] -> (10Z)-heptadecenoic acid [extracellular] + ADP [cytosol] + H+ [cytosol] + Pi [cytosol]
   Genes: ABCA1
   MetaNetX MNXR158274

6. transport of (11Z,14Z)-eicosadienoic acid (cytosol to extracellular) (MAR00428)
   (11Z,14Z)-eicosadienoic acid [extracellular] -> (11Z,14Z)-eicosadienoic acid [cytosol]
   Genes: SLC27A6 or FABP3 or SLC27A1 or CD36 or SLC27A3 or FABP2 or FABP1 or FABP7 or FABP5 or SLC27A4 or FABP6 or FABP4 or FABP12 or FABP9
   MetaNetX MNXR155167

7. transport of (11Z,14Z)-eicosadienoic acid (cytosol to extracellular) (MAR00431)
   (11Z,14Z)-eicosadienoic acid [cytosol] + ATP [cytosol] + H2O [cytosol] -> (11Z,14Z)-eicosadienoic acid [extracellular] + ADP [cytosol] + H+ [cytosol] + Pi [cytosol]
   Genes: ABCA1
   MetaNetX MNXR155166

8. transport of (11Z,14Z,17Z)-eicosatrienoic acid (cytosol to extracellular) (MAR00380)
   (11Z,14Z,17Z)-eicosatrienoic acid [extracellular] -> (11Z,14Z,17Z)-eicosatrienoic acid [cytosol]
   Genes: SLC27A6 or FABP3 or SLC27A1 or CD36 or SLC27A3 or FABP2 or FABP1 or FABP7 or FABP5 or SLC27A4 or FABP6 or FABP4 or FABP12 or FABP9
   MetaNetX MNXR156593

9. transport of (11Z,14Z,17Z)-eicosatrienoic acid (cytosol to extracellular) (MAR00383)
   (11Z,14Z,17Z)-eicosatrienoic acid [cytosol] + ATP [cytosol] + H2O [cytosol] -> (11Z,14Z,17Z)-eicosatrienoic acid [extracellular] + ADP [cytosol] + H+ [cytosol] + Pi [cytosol]
   Genes: ABCA1
   MetaNetX MNXR158333

10. transport of (13Z)-eicosenoic acid (cytosol to extracellular) (MAR00288)
   (13Z)-eicosenoic acid [extracellular] -> (13Z)-eicosenoic acid [cytosol]
   Genes: SLC27A6 or FABP3 or SLC27A1 or CD36 or SLC27A3 or FABP2 or FABP1 or FABP7 or FABP5 or SLC27A4 or FABP6 or FABP4 or FABP12 or FABP9
   MetaNetX MNXR156594

11. transport of (13Z)-eicosenoic acid (cytosol to extracellular) (MAR00291)
   (13Z)-eicosenoic acid [cytosol] + ATP [cytosol] + H2O [cytosol] -> (13Z)-eicosenoic acid [extracellular] + ADP [cytosol] + H+ [cytosol] + Pi [cytosol]
   Genes: ABCA1
   MetaNetX MNXR158295

12. transport of (13Z)-octadecenoic acid (cytosol to extracellular) (MAR00254)
   (13Z)-octadecenoic acid [extracellular] -> (13Z)-octadecenoic acid [cytosol]
   Genes: SLC27A6 or FABP3 or SLC27A1 or CD36 or SLC27A3 or FABP2 or FABP1 or FABP7 or FABP5 or SLC27A4 or FABP6 or FABP4 or FABP12 or FABP9
   MetaNetX MNXR156595

13. transport of (13Z)-octadecenoic acid (cytosol to extracellular) (MAR00257)
   (13Z)-octadecenoic acid [cytosol] + ATP [cytosol] + H2O [cytosol] -> (13Z)-octadecenoic acid [extracellular] + ADP [cytosol] + H+ [cytosol] + Pi [cytosol]
   Genes: ABCA1
   MetaNetX MNXR158281

14. transport of (13Z,16Z)-docosadienoic acid (cytosol to extracellular) (MAR00432)
   (13Z,16Z)-docosadienoic acid [extracellular] -> (13Z,16Z)-docosadienoic acid [cytosol]
   Genes: SLC27A6 or FABP3 or SLC27A1 or CD36 or SLC27A3 or FABP2 or FABP1 or FABP7 or FABP5 or SLC27A4 or FABP6 or FABP4 or FABP12 or FABP9
   MetaNetX MNXR156596

15. transport of (13Z,16Z)-docosadienoic acid (cytosol to extracellular) (MAR00435)
   (13Z,16Z)-docosadienoic acid [cytosol] + ATP [cytosol] + H2O [cytosol] -> (13Z,16Z)-docosadienoic acid [extracellular] + ADP [cytosol] + H+ [cytosol] + Pi [cytosol]
   Genes: ABCA1
   MetaNetX MNXR158352

16. transport of (4Z,7Z,10Z,13Z,16Z)-DPA (cytosol to extracellular) (MAR00424)
   (4Z,7Z,10Z,13Z,16Z)-DPA [extracellular] -> (4Z,7Z,10Z,13Z,16Z)-DPA [cytosol]
   Genes: SLC27A6 or FABP3 or SLC27A1 or CD36 or SLC27A3 or FABP2 or FABP1 or FABP7 or FABP5 or SLC27A4 or FABP6 or FABP4 or FABP12 or FABP9
   MetaNetX MNXR97198

17. transport of (4Z,7Z,10Z,13Z,16Z)-DPA (cytosol to extracellular) (MAR00427)
   (4Z,7Z,10Z,13Z,16Z)-DPA [cytosol] + ATP [cytosol] + H2O [cytosol] -> (4Z,7Z,10Z,13Z,16Z)-DPA [extracellular] + ADP [cytosol] + H+ [cytosol] + Pi [cytosol]
   Genes: ABCA1
   MetaNetX MNXR158349

18. transport of (6Z,9Z)-octadecadienoic acid (cytosol to extracellular) (MAR00274)
   (6Z,9Z)-octadecadienoic acid [extracellular] -> (6Z,9Z)-octadecadienoic acid [cytosol]
   Genes: SLC27A6 or FABP3 or SLC27A1 or CD36 or SLC27A3 or FABP2 or FABP1 or FABP7 or FABP5 or SLC27A4 or FABP6 or FABP4 or FABP12 or FABP9
   MetaNetX MNXR101103

19. transport of (6Z,9Z)-octadecadienoic acid (cytosol to extracellular) (MAR00277)
   (6Z,9Z)-octadecadienoic acid [cytosol] + ATP [cytosol] + H2O [cytosol] -> (6Z,9Z)-octadecadienoic acid [extracellular] + ADP [cytosol] + H+ [cytosol] + Pi [cytosol]
   MetaNetX MNXR158290

20. transport of (6Z,9Z,12Z,15Z,18Z)-TPA (cytosol to extracellular) (MAR00420)
   (6Z,9Z,12Z,15Z,18Z)-TPA [extracellular] -> (6Z,9Z,12Z,15Z,18Z)-TPA [cytosol]
   Genes: SLC27A6 or FABP3 or SLC27A1 or CD36 or SLC27A3 or FABP2 or FABP1 or FABP7 or FABP5 or SLC27A4 or FABP6 or FABP4 or FABP12 or FABP9
   MetaNetX MNXR104791

21. transport of (6Z,9Z,12Z,15Z,18Z)-TPA (cytosol to extracellular) (MAR00423)
   (6Z,9Z,12Z,15Z,18Z)-TPA [cytosol] + ATP [cytosol] + H2O [cytosol] -> (6Z,9Z,12Z,15Z,18Z)-TPA [extracellular] + ADP [cytosol] + H+ [cytosol] + Pi [cytosol]
   Genes: ABCA1
   MetaNetX MNXR158347

22. transport of (6Z,9Z,12Z,15Z,18Z,21Z)-THA (cytosol to extracellular) (MAR00372)
   (6Z,9Z,12Z,15Z,18Z,21Z)-THA [extracellular] -> (6Z,9Z,12Z,15Z,18Z,21Z)-THA [cytosol]
   Genes: SLC27A6 or FABP3 or SLC27A1 or CD36 or SLC27A3 or FABP2 or FABP1 or FABP7 or FABP5 or SLC27A4 or FABP6 or FABP4 or FABP12 or FABP9

23. transport of (6Z,9Z,12Z,15Z,18Z,21Z)-THA (cytosol to extracellular) (MAR00375)
   (6Z,9Z,12Z,15Z,18Z,21Z)-THA [cytosol] + ATP [cytosol] + H2O [cytosol] -> (6Z,9Z,12Z,15Z,18Z,21Z)-THA [extracellular] + ADP [cytosol] + H+ [cytosol] + Pi [cytosol]

24. transport of (7Z)-octadecenoic acid (cytosol to extracellular) (MAR00270)
   (7Z)-octadecenoic acid [extracellular] -> (7Z)-octadecenoic acid [cytosol]
   Genes: SLC27A6 or FABP3 or SLC27A1 or CD36 or SLC27A3 or FABP2 or FABP1 or FABP7 or FABP5 or SLC27A4 or FABP6 or FABP4 or FABP12 or FABP9
   MetaNetX MNXR156597

25. transport of (7Z)-octadecenoic acid (cytosol to extracellular) (MAR00273)
   (7Z)-octadecenoic acid [cytosol] + ATP [cytosol] + H2O [cytosol] -> (7Z)-octadecenoic acid [extracellular] + ADP [cytosol] + H+ [cytosol] + Pi [cytosol]
   Genes: ABCA1
   MetaNetX MNXR158288

26. transport of (7Z)-tetradecenoic acid (cytosol to extracellular) (MAR00203)
   (7Z)-tetradecenoic acid [extracellular] -> (7Z)-tetradecenoic acid [cytosol]
   Genes: SLC27A6 or FABP3 or SLC27A1 or CD36 or SLC27A3 or FABP2 or FABP1 or FABP7 or FABP5 or SLC27A4 or FABP6 or FABP4 or FABP12 or FABP9
   MetaNetX MNXR156598

27. transport of (7Z)-tetradecenoic acid (cytosol to extracellular) (MAR00207)
   (7Z)-tetradecenoic acid [cytosol] + ATP [cytosol] + H2O [cytosol] -> (7Z)-tetradecenoic acid [extracellular] + ADP [cytosol] + H+ [cytosol] + Pi [cytosol]
   Genes: ABCA1
   MetaNetX MNXR158261

28. transport of (9E)-tetradecenoic acid (cytosol to extracellular) (MAR00199)
   (9E)-tetradecenoic acid [extracellular] -> (9E)-tetradecenoic acid [cytosol]
   Genes: SLC27A6 or FABP3 or SLC27A1 or CD36 or SLC27A3 or FABP2 or FABP1 or FABP7 or FABP5 or SLC27A4 or FABP6 or FABP4 or FABP12 or FABP9

29. transport of (9E)-tetradecenoic acid (cytosol to extracellular) (MAR00202)
   (9E)-tetradecenoic acid [cytosol] + ATP [cytosol] + H2O [cytosol] -> (9E)-tetradecenoic acid [extracellular] + ADP [cytosol] + H+ [cytosol] + Pi [cytosol]
   Genes: ABCA1

30. transport of (9Z,12Z,15Z,18Z)-TTA (cytosol to extracellular) (MAR00416)
   (9Z,12Z,15Z,18Z)-TTA [extracellular] -> (9Z,12Z,15Z,18Z)-TTA [cytosol]
   Genes: SLC27A6 or FABP3 or SLC27A1 or CD36 or SLC27A3 or FABP2 or FABP1 or FABP7 or FABP5 or SLC27A4 or FABP6 or FABP4 or FABP12 or FABP9
   MetaNetX MNXR205776

31. transport of (9Z,12Z,15Z,18Z)-TTA (cytosol to extracellular) (MAR00419)
   (9Z,12Z,15Z,18Z)-TTA [cytosol] + ATP [cytosol] + H2O [cytosol] -> (9Z,12Z,15Z,18Z)-TTA [extracellular] + ADP [cytosol] + H+ [cytosol] + Pi [cytosol]
   Genes: ABCA1
   MetaNetX MNXR205067

32. transport of (9Z,12Z,15Z,18Z,21Z)-TPA (cytosol to extracellular) (MAR00368)
   (9Z,12Z,15Z,18Z,21Z)-TPA [extracellular] -> (9Z,12Z,15Z,18Z,21Z)-TPA [cytosol]
   Genes: SLC27A6 or FABP3 or SLC27A1 or CD36 or SLC27A3 or FABP2 or FABP1 or FABP7 or FABP5 or SLC27A4 or FABP6 or FABP4 or FABP12 or FABP9
   MetaNetX MNXR104787

33. transport of (9Z,12Z,15Z,18Z,21Z)-TPA (cytosol to extracellular) (MAR00371)
   (9Z,12Z,15Z,18Z,21Z)-TPA [cytosol] + ATP [cytosol] + H2O [cytosol] -> (9Z,12Z,15Z,18Z,21Z)-TPA [extracellular] + ADP [cytosol] + H+ [cytosol] + Pi [cytosol]
   Genes: ABCA1
   MetaNetX MNXR158328

34. transport of 10,13,16,19-docosatetraenoic acid (cytosol to extracellular) (MAR00388)
   10,13,16,19-docosatetraenoic acid [extracellular] -> 10,13,16,19-docosatetraenoic acid [cytosol]
   Genes: SLC27A6 or FABP3 or SLC27A1 or CD36 or SLC27A3 or FABP2 or FABP1 or FABP7 or FABP5 or SLC27A4 or FABP6 or FABP4 or FABP12 or FABP9
   MetaNetX MNXR156600

35. transport of 10,13,16,19-docosatetraenoic acid (cytosol to extracellular) (MAR00391)
   10,13,16,19-docosatetraenoic acid [cytosol] + ATP [cytosol] + H2O [cytosol] -> 10,13,16,19-docosatetraenoic acid [extracellular] + ADP [cytosol] + H+ [cytosol] + Pi [cytosol]
   MetaNetX MNXR158339

36. transport of 10,13,16-docosatriynoic acid (cytosol to extracellular) (MAR00436)
   (10Z,13Z,16Z)-docosatrienoic acid [extracellular] -> (10Z,13Z,16Z)-docosatrienoic acid [cytosol]
   Genes: SLC27A6 or FABP3 or SLC27A1 or CD36 or SLC27A3 or FABP2 or FABP1 or FABP7 or FABP5 or SLC27A4 or FABP6 or FABP4 or FABP12 or FABP9

37. transport of 10,13,16-docosatriynoic acid (cytosol to extracellular) (MAR00439)
   (10Z,13Z,16Z)-docosatrienoic acid [cytosol] + ATP [cytosol] + H2O [cytosol] -> (10Z,13Z,16Z)-docosatrienoic acid [extracellular] + ADP [cytosol] + H+ [cytosol] + Pi [cytosol]
   Genes: ABCA1

38. transport of 12,15,18,21-tetracosatetraenoic acid (cytosol to extracellular) (MAR00392)
   12,15,18,21-tetracosatetraenoic acid [extracellular] -> 12,15,18,21-tetracosatetraenoic acid [cytosol]
   Genes: SLC27A6 or FABP3 or SLC27A1 or CD36 or SLC27A3 or FABP2 or FABP1 or FABP7 or FABP5 or SLC27A4 or FABP6 or FABP4 or FABP12 or FABP9
   MetaNetX MNXR156602

39. transport of 12,15,18,21-tetracosatetraenoic acid (cytosol to extracellular) (MAR00395)
   12,15,18,21-tetracosatetraenoic acid [cytosol] + ATP [cytosol] + H2O [cytosol] -> 12,15,18,21-tetracosatetraenoic acid [extracellular] + ADP [cytosol] + H+ [cytosol] + Pi [cytosol]
   Genes: ABCA1
   MetaNetX MNXR158342

40. transport of 13,16,19-docosatrienoic acid (cytosol to extracellular) (MAR00384)
   13,16,19-docosatrienoic acid [extracellular] -> 13,16,19-docosatrienoic acid [cytosol]
   Genes: SLC27A6 or FABP3 or SLC27A1 or CD36 or SLC27A3 or FABP2 or FABP1 or FABP7 or FABP5 or SLC27A4 or FABP6 or FABP4 or FABP12 or FABP9
   MetaNetX MNXR156603

41. transport of 13,16,19-docosatrienoic acid (cytosol to extracellular) (MAR00387)
   13,16,19-docosatrienoic acid [cytosol] + ATP [cytosol] + H2O [cytosol] -> 13,16,19-docosatrienoic acid [extracellular] + ADP [cytosol] + H+ [cytosol] + Pi [cytosol]
   Genes: ABCA1
   MetaNetX MNXR158336

42. transport of 7-palmitoleic acid (cytosol to extracellular) (MAR00232)
   7-palmitoleic acid [extracellular] -> 7-palmitoleic acid [cytosol]
   Genes: SLC27A6 or FABP3 or SLC27A1 or CD36 or SLC27A3 or FABP2 or FABP1 or FABP7 or FABP5 or SLC27A4 or FABP6 or FABP4 or FABP12 or FABP9

43. transport of 7-palmitoleic acid (cytosol to extracellular) (MAR00235)
   7-palmitoleic acid [cytosol] + ATP [cytosol] + H2O [cytosol] -> 7-palmitoleic acid [extracellular] + ADP [cytosol] + H+ [cytosol] + Pi [cytosol]

44. transport of 8,11-eicosadienoic acid (cytosol to extracellular) (MAR00300)
   8,11-eicosadienoic acid [extracellular] -> 8,11-eicosadienoic acid [cytosol]
   Genes: SLC27A6 or FABP3 or SLC27A1 or CD36 or SLC27A3 or FABP2 or FABP1 or FABP7 or FABP5 or SLC27A4 or FABP6 or FABP4 or FABP12 or FABP9
   MetaNetX MNXR156608

45. transport of 8,11-eicosadienoic acid (cytosol to extracellular) (MAR00303)
   8,11-eicosadienoic acid [cytosol] + ATP [cytosol] + H2O [cytosol] -> 8,11-eicosadienoic acid [extracellular] + ADP [cytosol] + H+ [cytosol] + Pi [cytosol]
   Genes: ABCA1
   MetaNetX MNXR158302

46. transport of 9-eicosenoic acid (cytosol to extracellular) (MAR00296)
   9-eicosenoic acid [extracellular] -> 9-eicosenoic acid [cytosol]
   Genes: SLC27A6 or FABP3 or SLC27A1 or CD36 or SLC27A3 or FABP2 or FABP1 or FABP7 or FABP5 or SLC27A4 or FABP6 or FABP4 or FABP12 or FABP9
   MetaNetX MNXR156609

47. transport of 9-eicosenoic acid (cytosol to extracellular) (MAR00299)
   9-eicosenoic acid [cytosol] + ATP [cytosol] + H2O [cytosol] -> 9-eicosenoic acid [extracellular] + ADP [cytosol] + H+ [cytosol] + Pi [cytosol]
   Genes: ABCA1
   MetaNetX MNXR158299

48. transport of 9-heptadecylenic acid (cytosol to extracellular) (MAR00244)
   9-heptadecylenic acid [extracellular] -> 9-heptadecylenic acid [cytosol]
   Genes: SLC27A6 or FABP3 or SLC27A1 or CD36 or SLC27A3 or FABP2 or FABP1 or FABP7 or FABP5 or SLC27A4 or FABP6 or FABP4 or FABP12 or FABP9

49. transport of 9-heptadecylenic acid (cytosol to extracellular) (MAR00247)
   9-heptadecylenic acid [cytosol] + ATP [cytosol] + H2O [cytosol] -> 9-heptadecylenic acid [extracellular] + ADP [cytosol] + H+ [cytosol] + Pi [cytosol]

50. transport of adrenic acid (cytosol to extracellular) (MAR00412)
   adrenic acid [extracellular] -> adrenic acid [cytosol]
   Genes: SLC27A6 or FABP3 or SLC27A1 or CD36 or SLC27A3 or FABP2 or FABP1 or FABP7 or FABP5 or SLC27A4 or FABP6 or FABP4 or FABP12 or FABP9
   MetaNetX MNXR95490

51. transport of adrenic acid (cytosol to extracellular) (MAR00415)
   adrenic acid [cytosol] + ATP [cytosol] + H2O [cytosol] -> ADP [cytosol] + adrenic acid [extracellular] + H+ [cytosol] + Pi [cytosol]
   MetaNetX MNXR158343

52. transport of adrenic acid (cytosol to extracellular) (MAR08944), EC 6.2.1.-
   adrenic acid [extracellular] + Na+ [extracellular] -> adrenic acid [cytosol] + Na+ [cytosol]
   Genes: SLC27A6 or SLC27A1 or SLC27A3 or SLC27A4
   MetaNetX MNXR99455

53. SMCFA-blood-pool to butyrate conversion (MAR00017)
   SMCFA-blood-pool -> 0.125 butyrate + 0.125 decanoic acid + 0.125 heptylic acid + 0.125 hexanoic acid + 0.125 nonanoic acid + 0.125 octanoic acid + 0.125 undecylic acid + 0.125 valeric acid  (extracellular)

54. transport of butyrate (cytosol to extracellular) (MAR00155)
   butyrate [extracellular] <-> butyrate [cytosol]
   Genes: SLC27A6 or FABP3 or SLC27A1 or CD36 or FABP2 or FABP1 or FABP7 or FABP5 or SLC27A4 or FABP6 or FABP4 or FABP12 or FABP9
   Rhea 45248; MetaNetX MNXR96352

55. Butyrate Mitochondrial Transport via Proton Symport, Reversible (MAR00097)
   butyrate [cytosol] + H+ [cytosol] <-> butyrate [mitochondria] + H+ [mitochondria]
   Genes: SLC16A1
   MetaNetX MNXR96353

56. transport of 2-hydroxybutyrate and butyrate (cytosol to extracellular) (MAR06012)
   2-hydroxybutyrate [cytosol] + butyrate [extracellular] <-> 2-hydroxybutyrate [extracellular] + butyrate [cytosol]
   Genes: SLC16A8 or SLC16A7 or SLC16A4 or SLC16A5
   Evidence: PMID 12739169
   MetaNetX MNXR143452

57. transport of 2-hydroxybutyrate and acetoacetate (cytosol to extracellular) (MAR06006)
   2-hydroxybutyrate [cytosol] + acetoacetate [extracellular] <-> 2-hydroxybutyrate [extracellular] + acetoacetate [cytosol]
   Genes: SLC16A7 or SLC16A1 or SLC16A4 or SLC16A5
   Evidence: PMID 12739169
   MetaNetX MNXR143446

58. transport of 2-hydroxybutyrate and pyruvate (cytosol to extracellular) (MAR06007)
   2-hydroxybutyrate [cytosol] + pyruvate [extracellular] <-> 2-hydroxybutyrate [extracellular] + pyruvate [cytosol]
   Genes: SLC16A8 or SLC16A7 or SLC16A3 or SLC16A1 or SLC16A4 or SLC16A5
   Evidence: PMID 12739169
   MetaNetX MNXR143447

59. transport of 2-hydroxybutyrate and acetate (cytosol to extracellular) (MAR06008)
   2-hydroxybutyrate [cytosol] + acetate [extracellular] <-> 2-hydroxybutyrate [extracellular] + acetate [cytosol]
   Genes: SLC16A7 or SLC16A1 or SLC16A4 or SLC16A5
   Evidence: PMID 12739169
   MetaNetX MNXR143448

60. transport of 2-hydroxybutyrate and formate (cytosol to extracellular) (MAR06009)
   2-hydroxybutyrate [cytosol] + formate [extracellular] <-> 2-hydroxybutyrate [extracellular] + formate [cytosol]
   Genes: SLC16A7 or SLC16A1 or SLC16A4 or SLC16A5
   Evidence: PMID 12739169
   MetaNetX MNXR143449

61. transport of 2-hydroxybutyrate and propanoate (cytosol to extracellular) (MAR06010)
   2-hydroxybutyrate [cytosol] + propanoate [extracellular] <-> 2-hydroxybutyrate [extracellular] + propanoate [cytosol]
   Genes: SLC16A7 or SLC16A1 or SLC16A4 or SLC16A5
   Evidence: PMID 12739169
   MetaNetX MNXR143450

62. transport of 2-hydroxybutyrate and L-lactate (cytosol to extracellular) (MAR06011)
   2-hydroxybutyrate [cytosol] + L-lactate [extracellular] <-> 2-hydroxybutyrate [extracellular] + L-lactate [cytosol]
   Genes: SLC16A8 or SLC16A6 or SLC16A7 or SLC16A3 or SLC16A1 or SLC16A4 or SLC16A5
   Evidence: PMID 12739169
   MetaNetX MNXR143451

63. transport of 2-hydroxybutyrate and retinoate (cytosol to extracellular) (MAR06013)
   2-hydroxybutyrate [cytosol] + retinoate [extracellular] <-> 2-hydroxybutyrate [extracellular] + retinoate [cytosol]
   Genes: SLC16A8 or SLC16A1 or SLC16A4 or SLC16A5
   Evidence: PMID 12739169
   MetaNetX MNXR143453

64. transport of 2-hydroxybutyrate and AKG (cytosol to extracellular) (MAR06030)
   2-hydroxybutyrate [cytosol] + AKG [extracellular] <-> 2-hydroxybutyrate [extracellular] + AKG [cytosol]
   Genes: SLC16A7 or SLC16A3 or SLC16A1 or SLC16A4 or SLC16A5
   Evidence: PMID 12739169
   MetaNetX MNXR143454

65. transport of (R)-3-hydroxybutanoate (cytosol to extracellular) (MAR06054)
   (R)-3-hydroxybutanoate [cytosol] + 2-hydroxybutyrate [extracellular] <-> (R)-3-hydroxybutanoate [extracellular] + 2-hydroxybutyrate [cytosol]
   Genes: SLC16A6 or SLC16A7 or SLC16A3 or SLC16A1 or SLC16A4 or SLC16A5
   Evidence: PMID 12739169
   MetaNetX MNXR143455

66. transport of (R)-3-hydroxybutanoate (cytosol to extracellular) (MAR05018)
   (R)-3-hydroxybutanoate [extracellular] + H+ [extracellular] -> (R)-3-hydroxybutanoate [cytosol] + H+ [cytosol]
   Genes: SLC16A7 or SLC16A3 or SLC16A1 or SLC16A4 or SLC16A5
   Evidence: PMID 12739169, 18305372
   MetaNetX MNXR96249

67. transport of (R)-3-hydroxybutanoate (cytosol to mitochondria) (MAR05016)
   (R)-3-hydroxybutanoate [cytosol] + H+ [cytosol] -> (R)-3-hydroxybutanoate [mitochondria] + H+ [mitochondria]
   Genes: SLC16A1
   Evidence: PMID 12739169, 18305372
   MetaNetX MNXR96249

68. transport of (R)-3-hydroxybutanoate (cytosol to mitochondria) (MAR05015)
   (R)-3-hydroxybutanoate [mitochondria] + H+ [inner mitochondria] -> (R)-3-hydroxybutanoate [cytosol] + H+ [mitochondria]
   MetaNetX MNXR96249

69. transport of (R)-3-hydroxybutanoate and pyruvate (cytosol to extracellular) (MAR06021)
   (R)-3-hydroxybutanoate [cytosol] + pyruvate [extracellular] <-> (R)-3-hydroxybutanoate [extracellular] + pyruvate [cytosol]
   Genes: SLC16A8 or SLC16A7 or SLC16A3 or SLC16A1 or SLC16A4 or SLC16A5
   Evidence: PMID 12739169
   MetaNetX MNXR106002

70. transport of (R)-3-hydroxybutanoate and AKG (cytosol to extracellular) (MAR06029)
   (R)-3-hydroxybutanoate [cytosol] + AKG [extracellular] <-> (R)-3-hydroxybutanoate [extracellular] + AKG [cytosol]
   Genes: SLC16A6 or SLC16A7 or SLC16A1 or SLC16A4 or SLC16A5
   Evidence: PMID 12739169
   MetaNetX MNXR106010

71. transport of (R)-3-hydroxybutanoate and acetate (cytosol to extracellular) (MAR06036)
   (R)-3-hydroxybutanoate [cytosol] + acetate [extracellular] <-> (R)-3-hydroxybutanoate [extracellular] + acetate [cytosol]
   Genes: SLC16A7 or SLC16A1 or SLC16A4 or SLC16A5
   Evidence: PMID 12739169
   MetaNetX MNXR106017

72. transport of (R)-3-hydroxybutanoate and formate (cytosol to extracellular) (MAR06041)
   (R)-3-hydroxybutanoate [cytosol] + formate [extracellular] <-> (R)-3-hydroxybutanoate [extracellular] + formate [cytosol]
   Genes: SLC16A7 or SLC16A1 or SLC16A4 or SLC16A5
   Evidence: PMID 12739169
   MetaNetX MNXR106022

73. transport of (R)-3-hydroxybutanoate and propanoate (cytosol to extracellular) (MAR06045)
   (R)-3-hydroxybutanoate [cytosol] + propanoate [extracellular] <-> (R)-3-hydroxybutanoate [extracellular] + propanoate [cytosol]
   Genes: SLC16A7 or SLC16A1 or SLC16A4 or SLC16A5
   Evidence: PMID 12739169
   MetaNetX MNXR106026

74. transport of (R)-3-hydroxybutanoate and acetoacetate (cytosol to extracellular) (MAR06047)
   (R)-3-hydroxybutanoate [cytosol] + acetoacetate [extracellular] <-> (R)-3-hydroxybutanoate [extracellular] + acetoacetate [cytosol]
   Genes: SLC16A8 or SLC16A7 or SLC16A1 or SLC16A4 or SLC16A5
   Evidence: PMID 12739169
   MetaNetX MNXR106028

75. transport of (R)-3-hydroxybutanoate and L-lactate (cytosol to extracellular) (MAR06050)
   (R)-3-hydroxybutanoate [cytosol] + L-lactate [extracellular] <-> (R)-3-hydroxybutanoate [extracellular] + L-lactate [cytosol]
   Genes: SLC16A8 or SLC16A7 or SLC16A1 or SLC16A4 or SLC16A5
   Evidence: PMID 12739169
   MetaNetX MNXR106031

76. transport of (R)-3-hydroxybutanoate and butyrate (cytosol to extracellular) (MAR06052)
   (R)-3-hydroxybutanoate [cytosol] + butyrate [extracellular] <-> (R)-3-hydroxybutanoate [extracellular] + butyrate [cytosol]
   Genes: SLC16A7 or SLC16A3 or SLC16A4 or SLC16A5
   Evidence: PMID 12739169
   MetaNetX MNXR106033

77. transport of (R)-3-hydroxybutanoate and retinoate (cytosol to extracellular) (MAR06053)
   (R)-3-hydroxybutanoate [cytosol] + retinoate [extracellular] <-> (R)-3-hydroxybutanoate [extracellular] + retinoate [cytosol]
   Genes: SLC16A8 or SLC16A1 or SLC16A4 or SLC16A5
   Evidence: PMID 12739169
   MetaNetX MNXR106034

78. Retinoate Transport, Nuclear (MAR01686), EC 1.2.1.88
   retinoate [cytosol] <-> retinoate [nucleus]
   Evidence: PMID 1503811
   MetaNetX MNXR103426

79. transport of acetoacetate and retinoate (cytosol to extracellular) (MAR06005)
   acetoacetate [cytosol] + retinoate [extracellular] <-> acetoacetate [extracellular] + retinoate [cytosol]
   Genes: SLC16A4 or SLC16A5
   Evidence: PMID 12739169
   MetaNetX MNXR105986

80. transport of acetoacetate (cytosol to extracellular) (MAR04976)
   acetoacetate [extracellular] + H+ [extracellular] -> acetoacetate [cytosol] + H+ [cytosol]
   Genes: SLC16A8 or SLC16A6 or SLC16A7 or SLC16A1 or SLC16A4 or SLC16A5
   Evidence: PMID 12107270, 12739169, 12829793, 17173541, 17245649, 18305372, 18375207, 8476015, 8557697, 9786900
   MetaNetX MNXR95207

81. Acetoacetate Intracellular Transport Unknown Mechanism (MAR00056), EC 2.3.1.16
   acetoacetate [cytosol] <-> acetoacetate [peroxisome]
   Genes: PXMP2
   Evidence: PMID 19352492
   Rhea 29754, 29751; MetaNetX MNXR95208
   Note: PXMP2 forms a non-selective pore in the peroxisomal membrane; Pxmp2-/- mice keep part of this permeability (PMID:19352492)

82. transport of acetoacetate (cytosol to mitochondria) (MAR04977)
   acetoacetate [cytosol] + H+ [cytosol] -> acetoacetate [mitochondria] + H+ [mitochondria]
   Genes: SLC16A1
   Evidence: PMID 12739169, 18305372
   MetaNetX MNXR95207

83. transport of acetoacetate and pyruvate (cytosol to mitochondria) (MAR05426)
   acetoacetate [cytosol] + pyruvate [mitochondria] <-> acetoacetate [mitochondria] + pyruvate [cytosol]
   MetaNetX MNXR105475

84. transport of pyruvate (cytosol to mitochondria) (MAR04926)
   H+ [cytosol] + pyruvate [cytosol] -> H+ [mitochondria] + pyruvate [mitochondria]
   Genes: (MPC1 and MPC2) or (MPC1L and MPC2)
   Evidence: PMID 22628558, 27317664
   MetaNetX MNXR103385

85. transport of pyruvate (cytosol to peroxisome) (MAR04930)
   H+ [cytosol] + pyruvate [cytosol] <-> H+ [peroxisome] + pyruvate [peroxisome]
   Genes: SLC16A8 or SLC16A7 or SLC16A3 or SLC16A1 or SLC16A4 or SLC16A5
   Evidence: PMID 12739169, 18305372
   Rhea 64723, 64720; MetaNetX MNXR103385

86. transport of acetoacetate and pyruvate (cytosol to extracellular) (MAR06000)
   acetoacetate [cytosol] + pyruvate [extracellular] <-> acetoacetate [extracellular] + pyruvate [cytosol]
   Genes: SLC16A7 or SLC16A3 or SLC16A1 or SLC16A4 or SLC16A5
   Evidence: PMID 12739169
   MetaNetX MNXR105475

87. transport of acetate and acetoacetate (cytosol to extracellular) (MAR06001)
   acetate [cytosol] + acetoacetate [extracellular] <-> acetate [extracellular] + acetoacetate [cytosol]
   Genes: SLC16A6 or SLC16A7 or SLC16A1 or SLC16A4 or SLC16A5
   Evidence: PMID 12739169
   MetaNetX MNXR105982

88. transport of acetate (cytosol to extracellular) (MAR04934)
   acetate [extracellular] + Na+ [extracellular] -> acetate [cytosol] + Na+ [cytosol]
   Evidence: PMID 12107270, 12739169, 12829793, 17245649, 18375207, 8476015, 8557697, 9786900
   Rhea 27814; MetaNetX MNXR198282

89. Acetate Mitochondrial Transport via Proton Symport (MAR00061), EC 2.1.1.4
   acetate [cytosol] + H+ [cytosol] <-> acetate [mitochondria] + H+ [mitochondria]
   Evidence: PMID 10198029, 15755952
   MetaNetX MNXR95429

90. transport of acetate (cytosol to mitochondria) (MAR05292)
   acetate [cytosol] <-> acetate [mitochondria]
   Genes: SLC16A12 or SLC16A13
   Evidence: PMID 11004451, 911815
   MetaNetX MNXR95429

91. transport of acetate and pyruvate (cytosol to extracellular) (MAR06015)
   acetate [cytosol] + pyruvate [extracellular] <-> acetate [extracellular] + pyruvate [cytosol]
   Genes: SLC16A7 or SLC16A3 or SLC16A1 or SLC16A4 or SLC16A5
   Evidence: PMID 12739169
   MetaNetX MNXR105996

92. transport of acetate (cytosol to extracellular) (MAR04935)
   acetate [extracellular] + H+ [extracellular] -> acetate [cytosol] + H+ [cytosol]
   Genes: SLC16A8 or SLC16A7 or SLC16A3 or SLC16A1 or SLC16A4 or SLC16A5
   Evidence: PMID 12107270, 12739169, 12829793, 17173541, 17245649, 18305372, 18375207, 8476015, 8557697, 9651205, 9786900
   MetaNetX MNXR95429

93. transport of acetate and AKG (cytosol to extracellular) (MAR06022)
   acetate [extracellular] + AKG [cytosol] <-> acetate [cytosol] + AKG [extracellular]
   Genes: SLC16A7 or SLC16A1 or SLC16A4 or SLC16A5
   Evidence: PMID 12739169
   MetaNetX MNXR106003

94. transport of acetate and formate (cytosol to extracellular) (MAR06031)
   acetate [cytosol] + formate [extracellular] <-> acetate [extracellular] + formate [cytosol]
   Genes: SLC16A1 or SLC16A4 or SLC16A5
   Evidence: PMID 12739169
   MetaNetX MNXR106012

95. transport of acetate and propanoate (cytosol to extracellular) (MAR06032)
   acetate [cytosol] + propanoate [extracellular] <-> acetate [extracellular] + propanoate [cytosol]
   Genes: SLC16A7 or SLC16A1 or SLC16A4 or SLC16A5
   Evidence: PMID 12739169
   MetaNetX MNXR106013

96. transport of acetate and L-lactate (cytosol to extracellular) (MAR06033)
   acetate [extracellular] + L-lactate [cytosol] <-> acetate [cytosol] + L-lactate [extracellular]
   Genes: SLC16A8 or SLC16A7 or SLC16A3 or SLC16A1 or SLC16A4 or SLC16A5
   Evidence: PMID 12739169
   MetaNetX MNXR106014

97. transport of acetate and butyrate (cytosol to extracellular) (MAR06034)
   acetate [cytosol] + butyrate [extracellular] <-> acetate [extracellular] + butyrate [cytosol]
   Genes: SLC16A7 or SLC16A1 or SLC16A4 or SLC16A5
   Evidence: PMID 12739169
   MetaNetX MNXR106015

98. transport of acetate and retinoate (cytosol to extracellular) (MAR06035)
   acetate [cytosol] + retinoate [extracellular] <-> acetate [extracellular] + retinoate [cytosol]
   Genes: SLC16A7 or SLC16A4 or SLC16A5
   Evidence: PMID 12739169
   MetaNetX MNXR106016

99. transport of pyruvate and retinoate (cytosol to extracellular) (MAR06020)
   pyruvate [cytosol] + retinoate [extracellular] <-> pyruvate [extracellular] + retinoate [cytosol]
   Genes: SLC16A8 or SLC16A7 or SLC16A3 or SLC16A1 or SLC16A4 or SLC16A5
   Evidence: PMID 12739169
   MetaNetX MNXR106001

100. transport of pyruvate (cytosol to extracellular) (MAR04928)
   H+ [extracellular] + pyruvate [extracellular] -> H+ [cytosol] + pyruvate [cytosol]
   Genes: SLC16A8 or SLC16A6 or SLC16A7 or SLC16A3 or SLC16A1 or SLC16A4 or SLC16A5
   Evidence: PMID 12739169, 18305372
   Rhea 64721, 64720; MetaNetX MNXR103385

101. transport of AKG and pyruvate (cytosol to extracellular) (MAR06014)
   AKG [cytosol] + pyruvate [extracellular] <-> AKG [extracellular] + pyruvate [cytosol]
   Genes: SLC16A8 or SLC16A7 or SLC16A3 or SLC16A1 or SLC16A4 or SLC16A5
   Evidence: PMID 12739169
   MetaNetX MNXR105995

102. transport of AKG (cytosol to extracellular) (MAR05992)
   AKG [extracellular] + 3 Na+ [extracellular] -> AKG [cytosol] + 3 Na+ [cytosol]
   Genes: SLC13A3
   Evidence: PMID 12739168, 12915942
   Rhea 71939; MetaNetX MNXR95662

103. transport of AKG and isocitrate (cytosol to peroxisome) (MAR00713)
   AKG [cytosol] + isocitrate [peroxisome] -> AKG [peroxisome] + isocitrate [cytosol]
   Genes: HIF1A
   Evidence: PMID 16919238, 14598172, 18406340, 8132483, 16919238, 17173541
   MetaNetX MNXR95658

104. transport of AKG (cytosol to peroxisome) (MAR07797)
   AKG [cytosol] <-> AKG [peroxisome]
   Genes: PXMP2
   Evidence: PMID 19352492
   Rhea 76231; MetaNetX MNXR95663
   Note: PXMP2 forms a non-selective pore in the peroxisomal membrane; Pxmp2-/- mice keep part of this permeability (PMID:19352492)

105. Mitochondrial Carrier (Mc) Tcdb:2.A.29.7.2 (MAR02216)
   isocitrate [mitochondria] + malate [cytosol] <-> isocitrate [cytosol] + malate [mitochondria]
   Genes: SLC25A1
   Evidence: PMID 14598172, 16919238, 17173541, 18406340, 8132483
   MetaNetX MNXR101344

106. Mitochondrial Carrier (Mc) Tcdb:2.A.29.7.2 (MAR02303)
   AKG [cytosol] + isocitrate [mitochondria] <-> AKG [mitochondria] + isocitrate [cytosol]
   Genes: SLC25A1
   Evidence: PMID 14598172, 16919238, 17173541, 18406340, 8132483
   MetaNetX MNXR95658

107. Mitochondrial Carrier (Mc) Tcdb:2.A.29.7.2 (MAR02405)
   AKG [cytosol] + citrate [mitochondria] <-> AKG [mitochondria] + citrate [cytosol]
   Genes: SLC25A1
   Evidence: PMID 14598172, 16919238, 17173541, 18406340, 8132483
   Rhea 71763; MetaNetX MNXR95654

108. Mitochondrial Carrier (Mc) Tcdb:2.A.29.7.2 (MAR02416)
   AKG [cytosol] + cis-aconitate [mitochondria] <-> AKG [mitochondria] + cis-aconitate [cytosol]
   Genes: SLC25A1
   Evidence: PMID 14598172, 16919238, 17173541, 18406340, 8132483
   MetaNetX MNXR106258

109. transport of 2-oxoadipate and AKG (cytosol to mitochondria) (MAR04237)
   2-oxoadipate [cytosol] + AKG [mitochondria] <-> 2-oxoadipate [mitochondria] + AKG [cytosol]
   Genes: SLC25A21
   Evidence: PMID 14598172
   Rhea 71739; MetaNetX MNXR94819

110. transport of AKG and succinate (cytosol to mitochondria) (MAR04851)
   AKG [cytosol] + succinate [mitochondria] <-> AKG [mitochondria] + succinate [cytosol]
   Genes: SLC25A10
   Evidence: PMID 14598172, 17173541, 18406340, 10585886, 4424886, 4441366, 5099217, 8329439
   Rhea 71595; MetaNetX MNXR105393

111. transport of AKG and malate (cytosol to mitochondria) (MAR04852)
   AKG [cytosol] + malate [mitochondria] <-> AKG [mitochondria] + malate [cytosol]
   Genes: SLC25A11
   Evidence: PMID 14598172, 17173541, 18406340, 10585886, 4424886, 4441366, 5099217, 8329439
   Rhea 71587; MetaNetX MNXR95659

112. transport of AKG and citrate (cytosol to mitochondria) (MAR06286)
   AKG [mitochondria] + citrate [cytosol] + H+ [cytosol] -> AKG [cytosol] + citrate [mitochondria] + H+ [mitochondria]
   Genes: SLC25A1
   Evidence: PMID 14598172
   MetaNetX MNXR106262

113. transport of AKG and formate (cytosol to extracellular) (MAR06023)
   AKG [cytosol] + formate [extracellular] <-> AKG [extracellular] + formate [cytosol]
   Genes: SLC16A8 or SLC16A7 or SLC16A1 or SLC16A4 or SLC16A5
   Evidence: PMID 12739169
   MetaNetX MNXR106004

114. transport of AKG and propanoate (cytosol to extracellular) (MAR06024)
   AKG [cytosol] + propanoate [extracellular] <-> AKG [extracellular] + propanoate [cytosol]
   Genes: SLC16A7 or SLC16A1 or SLC16A4 or SLC16A5
   Evidence: PMID 12739169
   MetaNetX MNXR106005

115. transport of acetoacetate and AKG (cytosol to extracellular) (MAR06025)
   acetoacetate [extracellular] + AKG [cytosol] <-> acetoacetate [cytosol] + AKG [extracellular]
   Genes: SLC16A8 or SLC16A7 or SLC16A1 or SLC16A4 or SLC16A5
   Evidence: PMID 12739169
   MetaNetX MNXR106006

116. transport of acetoacetate and formate (cytosol to extracellular) (MAR06002)
   acetoacetate [cytosol] + formate [extracellular] <-> acetoacetate [extracellular] + formate [cytosol]
   Genes: SLC16A4 or SLC16A5
   Evidence: PMID 12739169
   MetaNetX MNXR105983

117. transport of acetoacetate and propanoate (cytosol to extracellular) (MAR06003)
   acetoacetate [cytosol] + propanoate [extracellular] <-> acetoacetate [extracellular] + propanoate [cytosol]
   Genes: SLC16A8 or SLC16A7 or SLC16A1 or SLC16A4 or SLC16A5
   Evidence: PMID 12739169
   MetaNetX MNXR105984

118. transport of acetoacetate and L-lactate (cytosol to extracellular) (MAR06004)
   acetoacetate [extracellular] + L-lactate [cytosol] <-> acetoacetate [cytosol] + L-lactate [extracellular]
   Genes: SLC16A8 or SLC16A7 or SLC16A1 or SLC16A4 or SLC16A5
   Evidence: PMID 12739169
   MetaNetX MNXR105985

119. transport of acetoacetate and butyrate (cytosol to extracellular) (MAR06046)
   acetoacetate [cytosol] + butyrate [extracellular] <-> acetoacetate [extracellular] + butyrate [cytosol]
   Genes: SLC16A8 or SLC16A7 or SLC16A1 or SLC16A4 or SLC16A5
   Evidence: PMID 12739169
   MetaNetX MNXR106027

120. transport of butyrate and pyruvate (cytosol to extracellular) (MAR06019)
   butyrate [cytosol] + pyruvate [extracellular] <-> butyrate [extracellular] + pyruvate [cytosol]
   Genes: SLC16A8 or SLC16A7 or SLC16A3 or SLC16A1 or SLC16A4 or SLC16A5
   Evidence: PMID 12739169
   MetaNetX MNXR106000